Cell wall biosynthesis in Salmonella enterica subsp enterica serovar Agona str 36 H 00
Subsystem of AGORA2 Salmonella enterica subsp enterica serovar Agona str 36 H 00, a genome-scale metabolic model of Salmonella enterica subsp enterica serovar Agona str 36 H 00, version 2.01. It holds 38 reactions and 40 genes.

1. R07384
   CMP + 2 H+ + Plasmenylethanolamine <-> 1-Alkenyl-2-acylglycerol + CDP-ethanolamine(1-)  (cytosol)
   Genes: SA36_RS12110 or WP_000964138.1

2. Ethanolamine ammonia-lyase, EC 4.3.1.7
   Ethanolamine -> Acetaldehyde + Ammonium  (cytosol)
   Genes: (SA36_RS20315 or WP_000769990.1) or (WP_000372344.1 or SA36_RS20310) or (WP_000423763.1 or SA36_RS22070)

3. Ethanolamine phosphorylase, EC 4.99.1.-
   Ethanolamine + phosphate -> (2-Aminoethyl)phosphonate + Hydrogen peroxide  (cytosol)
   Genes: SA36_RS22715 or SA36_RS22885

4. glucosamine-1-phosphate N-acetyltransferase, EC 2.3.1.157
   Acetyl-CoA + D-Glucosamine 1-phosphate -> N-Acetyl-D-glucosamine 1-phosphate + CoA + H+  (cytosol)
   Genes: 1265617.3.4236_5_4.peg

5. glutamine synthetase (uaaAgld), EC 6.3.1.2
   ATP + Ammonium + Undecaprenyl-diphospho-N-acetylmuramoyl-(N-acetylglucosamine)-L-alanyl-D-glutamyl-L-lysyl-D-alanyl-D-alanine -> ADP + H+ + phosphate + Undecaprenyl-diphospho-N-acetylmuramoyl-(N-acetylglucosamine)-L-alanyl-D-glutaminyl-L-lysyl-D-alanyl-D-alanine  (cytosol)
   Genes: SA36_RS24000

6. Hexadecanoyl(palmitoyl)-glycerol-3-phosphate O-acyltransferase
   Glycerol 3-phosphate + fa6coa,Iso-C16:0 CoA Isohexadecanoyl-CoA <-> 1-hexadecanoyl-sn-glycerol 3-phosphate + CoA  (cytosol)
   Genes: (WP_001272784.1 or SA36_RS19335) or (SA36_RS15895 and SA36_RS22270)

7. phosphoglucosamine mutase, EC 5.4.2.10
   D-Glucosamine 1-phosphate <-> D-Glucosamine 6-phosphate  (cytosol)
   Genes: 1265617.3.1898_3.peg

8. Stearoyl-glycerol-3-phosphate O-acyltransferase
   Glycerol 3-phosphate + Stearoyl-CoA (n-C18:0CoA) -> 1-octadecanoyl-sn-glycerol 3-phosphate + CoA  (cytosol)
   Genes: (WP_001272784.1 or SA36_RS19335) or (SA36_RS22270 and SA36_RS15895)

9. Tetradecanoyl-CoA(myristoyl)-glycerol-3-phosphate O-acyltransferase
   Glycerol 3-phosphate + Tetradecanoyl-CoA (n-C14:0CoA) <-> 1-tetradecanoyl-sn-glycerol 3-phosphate + CoA  (cytosol)
   Genes: (WP_001272784.1 or SA36_RS19335) or (SA36_RS22270 and SA36_RS15895)

10. dTDP-4-amino-4,6-dideoxy-D-glucose transaminase, EC 2.6.1.59
   dTDP-4-dehydro-6-deoxy-alpha-D-glucose(2-) + L-glutamate -> 2-Oxoglutarate + dTDP-4-amino-4,6-dideoxy-D-galactose  (cytosol)
   Genes: SA36_RS25530

11. dTDP-4-amino-4,6-dideoxy-D-glucose acetyltransferase, EC 2.3.1.210
   Acetyl-CoA + dTDP-4-amino-4,6-dideoxy-D-galactose -> CoA + dTDP-4-acetamido-4,6-dideoxy-D-galactose + H+  (cytosol)
   Genes: SA36_RS25525

12. DTDP-4-Dehydrorhamnose 3, 5-Epimerase, EC 5.1.3.13
   dTDP-4-dehydro-6-deoxy-alpha-D-glucose(2-) -> dTDP-4-dehydro-6-deoxy-L-mannose(2-)  (cytosol)
   Genes: SA36_RS23230 or WP_001747576.1

13. myristoyl-lipoteichoic acid synthesis (n=24), linked, N-acetylglucosamine substituted, EC 2.7.8.-
   Myristoyllipoteichoic acid (n=24), linked, unsubstituted + 24 UDP-N-acetyl-alpha-D-glucosamine(2-) <-> 24 H+ + Myristoyllipoteichoic acid (n=24), linked, N-acetyl-D-glucosamine + 24 UDP  (cytosol)
   Genes: SA36_RS25495

14. palmitoyl-lipoteichoic acid synthesis (n=24), linked, N-acetylglucosamine substituted, EC 2.7.8.-
   Palmitoyllipoteichoic acid (n=24), linked, unsubstituted + 24 UDP-N-acetyl-alpha-D-glucosamine(2-) <-> 24 H+ + Palmitoyllipoteichoic acid (n=24), linked, N-acetyl-D-glucosamine + 24 UDP  (cytosol)
   Genes: SA36_RS25495

15. stearoyl-lipoteichoic acid synthesis (n=24), linked, N-acetylglucosamine substituted, EC 2.7.8.-
   Stearoyllipoteichoic acid (n=24), linked, unsubstituted + 24 UDP-N-acetyl-alpha-D-glucosamine(2-) <-> 24 H+ + Stearoyllipoteichoic acid (n=24), linked, N-acetyl-D-glucosamine + 24 UDP  (cytosol)
   Genes: SA36_RS25495

16. anteisopentadecanoyl-lipoteichoic acid synthesis (n=24), linked, N-acetylglucosamine substituted, EC 2.7.8.-
   Anteisopentadecanoyllipoteichoic acid (n=24), linked, unsubstituted + 24 UDP-N-acetyl-alpha-D-glucosamine(2-) <-> Anteisopentadecanoyllipoteichoic acid (n=24), linked, N-acetyl-D-glucosamine + 24 H+ + 24 UDP  (cytosol)
   Genes: SA36_RS25495

17. anteisoheptadecanoyl-lipoteichoic acid synthesis (n=24), linked, N-acetylglucosamine substituted, EC 2.7.8.-
   Anteisoheptadecanoyllipoteichoic acid (n=24), linked, unsubstituted + 24 UDP-N-acetyl-alpha-D-glucosamine(2-) <-> Anteisoheptadecanoyllipoteichoic acid (n=24), linked, N-acetyl-D-glucosamine + 24 H+ + 24 UDP  (cytosol)
   Genes: SA36_RS25495

18. isotetradecanoyl-lipoteichoic acid synthesis (n=24), linked, N-acetylglucosamine substituted, EC 2.7.8.-
   Isotetradecanoyllipoteichoic acid (n=24), linked, unsubstituted + 24 UDP-N-acetyl-alpha-D-glucosamine(2-) <-> 24 H+ + Isotetradecanoyllipoteichoic acid (n=24), linked, N-acetyl-D-glucosamine + 24 UDP  (cytosol)
   Genes: SA36_RS25495

19. isopentadecanoyl-lipoteichoic acid synthesis (n=24), linked, N-acetylglucosamine substituted, EC 2.7.8.-
   Isopentadecanoyllipoteichoic acid (n=24), linked, unsubstituted + 24 UDP-N-acetyl-alpha-D-glucosamine(2-) <-> 24 H+ + Isopentadecanoyllipoteichoic acid (n=24), linked, N-acetyl-D-glucosamine + 24 UDP  (cytosol)
   Genes: SA36_RS25495

20. isohexadecanoyl-lipoteichoic acid synthesis (n=24), linked, N-acetylglucosamine substituted, EC 2.7.8.-
   Isohexadecanoyllipoteichoic acid (n=24), linked, unsubstituted + 24 UDP-N-acetyl-alpha-D-glucosamine(2-) <-> 24 H+ + Isohexadecanoyllipoteichoic acid (n=24), linked, N-acetyl-D-glucosamine + 24 UDP  (cytosol)
   Genes: SA36_RS25495

21. isoheptadecanoyl-lipoteichoic acid synthesis (n=24), linked, N-acetylglucosamine substituted, EC 2.7.8.-
   Isoheptadecanoyllipoteichoic acid (n=24), linked, unsubstituted + 24 UDP-N-acetyl-alpha-D-glucosamine(2-) <-> 24 H+ + Isoheptadecanoyllipoteichoic acid (n=24), linked, N-acetyl-D-glucosamine + 24 UDP  (cytosol)
   Genes: SA36_RS25495

22. UDP-N-acetylenolpyruvoylglucosamine reductase, EC 1.1.1.158
   H+ + NADPH + UDP-N-acetyl-3-O-(1-carboxyvinyl)-D-glucosamine -> NADP+ + UDP-N-acetylmuramate  (cytosol)
   Genes: SA36_RS24435 or WP_000149799.1

23. UDP-N-acetylmuramoyl-L-alanine synthetase, EC 6.3.2.8
   L-alanine + ATP + UDP-N-acetylmuramate -> ADP + H+ + phosphate + UDP-N-acetylmuramoyl-L-alanine  (cytosol)
   Genes: SA36_RS12130 or (WP_000167226.1 or WP_000919206.1)

24. UDP-N-acetylmuramoyl-L-alanyl-D-glutamate synthetase, EC 6.3.2.9
   ATP + D-Glutamate + UDP-N-acetylmuramoyl-L-alanine -> ADP + H+ + phosphate + UDP-N-acetylmuramoyl-L-alanyl-D-glutamate  (cytosol)
   Genes: SA36_RS12115

25. UDP-N-acetylmuramoyl-L-alanyl-D-glutamate:L-lysine ligase
   ATP + L-lysine + UDP-N-acetylmuramoyl-L-alanyl-D-glutamate <-> ADP + H+ + phosphate + UDP-N-acetylmuramoyl-L-alanyl-alpha-D-glutamyl-L-lysine  (cytosol)
   Genes: WP_006493293.1 or SA36_RS09470

26. UDP-N-acetylmuramoyl-L-alanyl-D-glutamyl-meso-2,6-diaminopimelate synthetase, EC 6.3.2.13
   meso-2,6-Diaminoheptanedioate + ATP + UDP-N-acetylmuramoyl-L-alanyl-D-glutamate -> ADP + H+ + phosphate + UDP-N-acetylmuramoyl-L-alanyl-D-gamma-glutamyl-meso-2,6-diaminopimelate  (cytosol)
   Genes: SA36_RS12100

27. UDP-N-acetylmuramoyl-L-alanyl-D-glutamyl-meso-2,6-diaminopimeloyl-D-alanyl-D-alanine synthetase, EC 6.3.2.15
   D-Alanyl-D-alanine + ATP + UDP-N-acetylmuramoyl-L-alanyl-D-gamma-glutamyl-meso-2,6-diaminopimelate -> ADP + H+ + phosphate + UDP-N-acetylmuramoyl-L-alanyl-D-glutamyl-meso-2,6-diaminopimeloyl-D-alanyl-D-alanine  (cytosol)

28. phospho-N-acetylmuramoyl-pentapeptide-transferase (meso-2,6-diaminopimelate), EC 2.7.8.13
   Undecaprenyl phosphate + UDP-N-acetylmuramoyl-L-alanyl-D-glutamyl-meso-2,6-diaminopimeloyl-D-alanyl-D-alanine -> Undecaprenyl-diphospho-N-acetylmuramoyl-L-alanyl-D-glutamyl-meso-2,6-diaminopimeloyl-D-alanyl-D-alanine + UMP  (cytosol)
   Genes: WP_000964138.1 or SA36_RS12110

29. UDP-N-acetylglucosamine-N-acetylmuramyl-(pentapeptide)pyrophosphoryl-undecaprenol N-acetylglucosamine transferase, EC 2.4.1.227
   UDP-N-acetyl-alpha-D-glucosamine(2-) + Undecaprenyl-diphospho-N-acetylmuramoyl-L-alanyl-D-glutamyl-meso-2,6-diaminopimeloyl-D-alanyl-D-alanine -> H+ + Undecaprenyl-diphospho-N-acetylmuramoyl-(N-acetylglucosamine)-L-ala-D-glu-meso-2,6-diaminopimeloyl-D-ala-D-ala + UDP  (cytosol)
   Genes: WP_000016613.1 or SA36_RS12125

30. glutamine synthetase (uaagmda), EC 6.3.1.2
   ATP + Ammonium + Undecaprenyl-diphospho-N-acetylmuramoyl-(N-acetylglucosamine)-L-ala-D-glu-meso-2,6-diaminopimeloyl-D-ala-D-ala -> ADP + H+ + phosphate + Undecaprenyl-diphospho-N-acetylmuramoyl-(N-acetylglucosamine)-L-alanyl-D-glutaminyl-meso-2,6-diaminopimeloyl-D-alanyl-D-alanine  (cytosol)
   Genes: SA36_RS24000

31. Peptidoglycan subunit synthesis
   Peptidoglycan polymer (n-1 subunits) + H+ + Undecaprenyl-diphospho-N-acetylmuramoyl-(N-acetylglucosamine)-L-ala-D-glu-meso-2,6-diaminopimeloyl-D-ala-D-ala -> Peptidoglycan polymer (n subunits) + CO2 + Undecaprenyl diphosphate  (cytosol)
   Genes: SA36_RS28150 or SA36_RS26350

32. undecaprenyl-diphosphatase, EC 3.6.1.27
   H2O + Undecaprenyl diphosphate -> H+ + phosphate + Undecaprenyl phosphate  (cytosol)
   Genes: WP_001281933.1 or WP_001747665.1 or SA36_RS15905

33. UDP-N-acetylglucosamine:undecaprenylphosphate N-acetylglucosamine -1-phosphate transferase, EC 2.7.8.33
   UDP-N-acetyl-alpha-D-glucosamine(2-) + Undecaprenyl phosphate -> UMP + Undecaprenyl diphospho N-acetyl-glucosamine  (cytosol)
   Genes: SA36_RS25495

34. phospho-N-acetylmuramoyl-pentapeptide-transferase (gamma-glutamate), EC 2.7.8.13
   UDP-N-acetylmuramoyl-L-alanyl-gamma-D-glutamyl-L-lysyl-D-alanyl-D-alanine + Undecaprenyl phosphate -> Undecaprenyl-diphospho-N-acetylmuramoyl-L-alanyl-gamma-D-glutamyl-L-lysyl-D-alanyl-D-alanine + UMP  (cytosol)
   Genes: SA36_RS12110 or WP_000964138.1

35. UDP-N-acetylglucosamine-N-acetylmuramyl-(pentapeptide)pyrophosphoryl-undecaprenol N-acetylglucosamine transferase, EC 2.4.1.227
   Undecaprenyl-diphospho-N-acetylmuramoyl-L-alanyl-gamma-D-glutamyl-L-lysyl-D-alanyl-D-alanine + UDP-N-acetyl-alpha-D-glucosamine(2-) -> H+ + Undecaprenyl-diphospho-N-acetylmuramoyl-(N-acetylglucosamine)-L-alanyl-gamma-D-glutamyl-L-lysyl-D-alanyl-D-alanine + UDP  (cytosol)
   Genes: SA36_RS12125 or WP_000016613.1

36. glutamine synthetase (uaaGgla), EC 6.3.1.2
   ATP + Ammonium + Undecaprenyl-diphospho-N-acetylmuramoyl-(N-acetylglucosamine)-L-alanyl-gamma-D-glutamyl-L-lysyl-D-alanyl-D-alanine -> ADP + H+ + phosphate + Undecaprenyl-diphospho-N-acetylmuramoyl-(N-acetylglucosamine)-L-alanyl-D-isoglutaminyl-L-lysyl-D-alanyl-D-alanine  (cytosol)
   Genes: SA36_RS24000

37. Undecaprenyl diphosphate synthase, EC 2.5.1.31
   Farnesyl diphosphate + 8 Isopentenyl diphosphate -> 8 Diphosphate + Undecaprenyl diphosphate  (cytosol)
   Genes: SA36_RS26850

38. URFGTT, EC 2.1.1.-
   2-Octaprenyl-6-methoxy-1,4-benzoquinone + S-Adenosyl-L-methionine -> 2-Octaprenyl-3-methyl-6-methoxy-1,4-benzoquinone + S-Adenosyl-L-homocysteine + H+  (cytosol)
   Genes: 1265617.3.4179_13.peg